Lactobacillus plantarum strain DietG20.2.2_EE (Tjmoutinho/Lactobacillus): Phenylalanine metabolism
Organism: Lactiplantibacillus plantarum
3 reactions and 4 genes.
The model file names no subsystems; reactions are grouped by the subsystem or pathway that their identifiers have in BiGG, VMH, KEGG or MetaCyc, so a group may be only a fragment of its pathway.

1. 2-phenylacetamide amidohydrolase, EC 3.5.1.4
   H2O + H+ + 2-Phenylacetamide ⇌ NH3 + PACT  (cytosol)
   Genes: 1590_._615_._peg_._959

2. acetaldehyde:NAD+ oxidoreductase (CoA-acetylating), EC 1.2.1.10
   NAD + CoA + Acetaldehyde ⇌ NADH + Acetyl-CoA + H+  (cytosol)
   Genes: 1590_._615_._peg_._1281 or 1590_._615_._peg_._1592

3. L-Phenylalanine:2-oxoglutarate aminotransferase, EC 2.6.1.1, 2.6.1.5, 2.6.1.57
   2-Oxoglutarate + L-Phenylalanine ⇌ L-Glutamate + Phenylpyruvate  (cytosol)
   Genes: 1590_._615_._peg_._1132

Genes: 1590_._615_._peg_._959, 1590_._615_._peg_._1281, 1590_._615_._peg_._1592, 1590_._615_._peg_._1132